AGORA2 Streptococcus agalactiae GB00543: genome-scale metabolic model of Streptococcus agalactiae GB00543 (version 2.01)
AGORA2 reconstructs the metabolism of human-associated microbes: drafts from KBase/ModelSEED refined with the DEMETER pipeline (Heinken et al. 2023, PMID 36658342).

The model has 2188 reactions, 1970 metabolites and 881 genes. Metabolites by compartment: cytosol 1507, extracellular space 463.

Subsystems (reactions, genes):
- Exchange/demand reaction: 477, 121
- Transport, extracellular: 470, 126
- Drug metabolism: 174, 3
- Glycerophospholipid metabolism: 128, 40
- Fatty acid synthesis: 120, 9
- Nucleotide interconversion: 70, 48
- Cell wall biosynthesis: 60, 33
- Glycolysis/gluconeogenesis: 34, 45
- Folate metabolism: 28, 27
- Xenobiotics metabolism: 26, 22
- Methionine and cysteine metabolism: 24, 30
- Pyruvate metabolism: 23, 38
- Pyrimidine synthesis: 22, 20
- Ubiquinone and other terpenoid-quinone biosynthesis: 20, 2
- Pentose phosphate pathway: 19, 34
- Starch and sucrose metabolism: 19, 12
- Arginine and proline metabolism: 18, 25
- Pentose and glucuronate interconversions: 18, 23
- Aminosugar metabolism: 18, 30
- Peptide metabolism: 18, 2
- Fructose and mannose metabolism: 16, 25
- Glycine, serine, alanine, and threonine metabolism: 16, 18
- Flavonoid, isoflavonoid, and polyphenol metabolism: 16, 12
- Purine catabolism: 14, 17
- NAD metabolism: 14, 17
- Vitamin B2 metabolism: 13, 15
- Histidine metabolism: 13, 7
- Reactions with no subsystem: 13, 19
- Pyrimidine catabolism: 12, 13
- Valine, leucine, and isoleucine metabolism: 12, 6
- Fatty acid oxidation: 11, 11
- Purine synthesis: 11, 11
- Phenylalanine metabolism: 11, 15
- CoA synthesis: 10, 11
- Vitamin B12 metabolism: 10, 0
- Miscellaneous: 10, 17
- Thiamine metabolism: 10, 18
- Propanoate metabolism: 9, 17
- Alanine and aspartate metabolism: 8, 8
- Terpenoid backbone biosynthesis: 8, 6
- Galactose metabolism: 8, 9
- Beta-alanine metabolism: 7, 11
- Heme synthesis: 7, 1
- Squalene and cholesterol synthesis: 7, 14
- Vitamin B6 metabolism: 6, 6
- Tryptophan metabolism: 6, 6
- Inositol phosphate metabolism: 6, 5
- Lysine metabolism: 5, 4
- Butanoate metabolism: 5, 10
- Sulfur metabolism: 5, 11
- Glutamate metabolism: 5, 5
- Glutathione metabolism: 5, 6
- Urea cycle: 5, 5
- Glyoxylate and dicarboxylate metabolism: 5, 6
- Tyrosine metabolism: 4, 9
- Nucleotide salvage pathway: 4, 9
- Nucleotide sugar metabolism: 4, 9
- Cholesterol metabolism: 4, 3
- O-glycan degradation: 4, 1
- Vitamin A metabolism: 4, 7
- Tetrahydrobiopterin metabolism: 3, 3
- Bile acid metabolism: 3, 5
- Geraniol degradation: 3, 5
- Fatty acid biosynthesis: 3, 1
- Benzoate degradation: 2, 3
- Zeatin biosynthesis: 2, 2
- Toluene degradation: 2, 2
- Plant polysaccharide degradation: 2, 2
- N-glycan degradation: 2, 1
- Ascorbate and aldarate metabolism: 2, 4
- Biotin metabolism: 2, 5
- Atrazine degradation: 2, 4
- C5-branched dibasic acid metabolism: 2, 4
- tRNA Charging: 2, 1
- Lipopolysaccharide biosynthesis: 2, 3
- Histone phosphorylation: 2, 4
- Limonene and pinene degradation: 2, 2
- Unassigned: 2, 7
- Selenoamino acid metabolism: 2, 4
- ROS detoxification: 2, 2
- Taurine and hypotaurine metabolism: 2, 4
- Others: 2, 6
- Carbon fixation pathways in prokaryotes: 1, 1
- Steroid metabolism: 1, 1
- Sphingolipid metabolism: 1, 2
- Biosynthesis of siderophore group nonribosomal peptides: 1, 3
- Primary amine metabolism: 1, 5
- Citric acid cycle: 1, 2
- Cyanoamino acid metabolism: 1, 3
- Oxidative phosphorylation: 1, 2
- Lipoate metabolism: 1, 2
- CoA catabolism: 1, 1
- Bile acid synthesis: 1, 4